Model Exported from COBRA Toolbox (emilpaulitz/PCM): MetaCyc:3,8-divinyl-chlorophyllide a biosynthesis I (aerobic, light-dependent)
Organism: Arabidopsis thaliana
4 reactions and 5 genes.

- 4 H+, proton + Uroporphyrinogen_III → 4 CO2, carbon dioxide + Coproporphyrinogen_III in the chloroplast. uroporphyrinogen III decarboxylase d0 (EC 4.1.1.37), encoded by AXG93_4170s1160 or AXG93_4461s1010.
- O2, oxygen + 2 H+, proton + Coproporphyrinogen_III → 2 H2O, water + 2 CO2, carbon dioxide + Protoporphyrinogen_IX in the chloroplast. coproporphyrinogen III oxidase d0 (EC 1.3.3.3), encoded by AXG93_1615s1590.
- 3 O2, oxygen + Protoporphyrinogen_IX → 3 Hydrogen peroxide + Protoporphyrin in the chloroplast. protoporphyrinogen-IX:oxygen oxidoreductase (EC 1.3.3.4), no gene assigned.
- Nicotinamide adenine dinucleotide phosphate - reduced + O2, oxygen + H+, proton + 13(1)-Hydroxy-magnesium-protoporphyrin IX 13-monomethyl ester → 2 H2O, water + Nicotinamide adenine dinucleotide phosphate + 13(1)-Oxo-magnesium-protoporphyrin IX 13-monomethyl ester in the chloroplast. magnesium-protoporphyrin IX monomethyl ester (oxidative) cyclase (EC 1.14.13.81), encoded by AXG93_3884s1390 or lcl_LVLJ01001430.1_prot_OAE29743.1_11568.

Genes: AXG93_4170s1160, AXG93_4461s1010, AXG93_1615s1590, AXG93_3884s1390, lcl_LVLJ01001430.1_prot_OAE29743.1_11568